One subsystem of AGORA2 Enterococcus faecalis ERV85, a genome-scale metabolic model of Enterococcus faecalis ERV85, version 2.01: 5 reactions and 12 genes.

1. CDP-3,6-dideoxy-D-glucose 2-epimerase
   CDP-3,6-dideoxy-D-glucose ⇌ CDP-3,6-dideoxy-D-mannose  (cytosol)
   Genes: WP_002415852.1 or HMPREF1342_RS05220

2. Glucose-1-Phosphate Thymidylyltransferase, EC 2.7.7.24
   dTTP + D-Glucose 1-phosphate + H+ → dTDP-glucose(2-) + Diphosphate  (cytosol)
   Genes: WP_002364387.1 or HMPREF1342_RS11635

3. DTDPglucose 4, 6-Dehydratase, EC 4.2.1.46
   dTDP-glucose(2-) → dTDP-4-dehydro-6-deoxy-alpha-D-glucose(2-) + H2O  (cytosol)
   Genes: WP_002383751.1 or HMPREF1342_RS11535 or WP_002359895.1 or HMPREF1342_RS11625

4. ADP:D-ribose-5-phosphate adenylyltransferase
   ADP + H+ + alpha-D-Ribose 5-phosphate ⇌ ADPribose + phosphate  (cytosol)
   Genes: WP_010715108.1 or HMPREF1342_RS09665

5. ATP:D-ribose-5-phosphate 1-phosphotransferase
   ATP + alpha-D-Ribose 5-phosphate ⇌ ADP + H+ + D-Ribose 1,5-bisphosphate  (cytosol)
   Genes: HMPREF1342_RS06335 or WP_002356618.1

Subsystem: Nucleotide sugar metabolism